Pseudomonas_SEED_model (YongNie-PKU/GSMM-models): Synthesis and degradation of ketone bodies
Organism: an organism or community that the file does not name
3 reactions and 4 genes.
The model file names no subsystems; reactions are grouped by the subsystem or pathway that their identifiers have in BiGG, VMH, KEGG or MetaCyc, so a group may be only a fragment of its pathway.

1. 3 Hydroxybutanoate NAD plus oxidoreductase (rxn00992_c0), EC 1.1.1.30
   NAD + (R)-3-Hydroxybutanoate <-> NADH + H+ + Acetoacetate  (cytosol_0)
   Genes: ENSB:jXVjkuT557hzxta

2. succinyl CoA acetoacetate CoA transferase (rxn00290_c0), EC 2.8.3.5
   Succinyl-CoA + Acetoacetate <-> Succinate + Acetoacetyl-CoA  (cytosol_0)
   Genes: ENSB:N8xzCn-hrryl03H or ENSB:gkKQuTxatNYUSMW

3. S 3 hydroxy 3 methylglutaryl CoA acetoacetate lyase acetyl CoA forming (rxn00991_c0), EC 4.1.3.4
   HMG-CoA <-> Acetyl-CoA + Acetoacetate  (cytosol_0)
   Genes: ENSB:JTtBIOrmg61tO06